Path2Models BMID000000140875: Amino sugar and nucleotide sugar metabolism
Organism: Aeromonas salmonicida (strain A449)
42 reactions and 43 genes.
The model assigns no subsystems; reactions are grouped by the KEGG pathway of their KEGG reaction, so a group may be only a fragment of its pathway. Arrows are two-way because the pipeline did not curate directions.

1. UDP-glucose 4-epimerase, EC 5.1.3.2
   UDP-D-glucose(2-) <-> UDP-alpha-D-galactose  (intracellular)
   Genes: ASA_0211 or ASA_2390 or ASA_3217

2. UDP-glucose:alpha-D-galactose-1-phosphate uridylyltransferase, EC 2.7.7.12
   alpha-D-galactose 1-phosphate(2-) + UDP-D-glucose(2-) <-> alpha-D-glucose 1-phosphate(2-) + UDP-alpha-D-galactose  (intracellular)
   Genes: ASA_0210 or ASA_2391

3. alpha-D-Glucose 1-phosphate 1,6-phosphomutase, EC 5.4.2.10, 5.4.2.2, 5.4.2.5, 5.4.2.6, 5.4.2.8
   alpha-D-glucose 6-phosphate(2-) <-> alpha-D-glucose 1-phosphate(2-)  (intracellular)
   Genes: ASA_2817

4. UTP:alpha-D-glucose-1-phosphate uridylyltransferase, EC 2.7.7.9
   H(+) + diphosphate(3-) + UDP-D-glucose(2-) <-> H(+) + UTP (3-) + alpha-D-glucose 1-phosphate(2-)  (intracellular)
   Genes: ASA_0818

5. ATP:alpha-D-glucose-1-phosphate adenylyltransferase, EC 2.7.7.27
   H(+) + ATP + alpha-D-glucose 1-phosphate(2-) <-> diphosphate(3-) + ADP-D-glucose  (intracellular)
   Genes: ASA_0497 or ASA_1633 or ASA_1835

6. UTP:N-acetyl-alpha-D-glucosamine-1-phosphate uridylyltransferase, EC 2.7.7.23
   H(+) + diphosphate(3-) + UDP-N-acetyl-alpha-D-glucosamine(2-) <-> H(+) + UTP (3-) + N-acetyl-alpha-D-glucosamine 1-phosphate(2-)  (intracellular)
   Genes: ASA_4348

7. Acetyl-CoA:D-glucosamine-1-phosphate N-acetyltransferase, EC 2.3.1.157
   H(+) + CoA + N-acetyl-alpha-D-glucosamine 1-phosphate(2-) <-> acetyl-CoA(4-) + alpha-D-glucosamine 1-phosphate(1-)  (intracellular)
   Genes: ASA_4348

8. acetyl-CoA:D-glucosamine-6-phosphate N-acetyltransferase, EC 2.3.1.4
   H(+) + CoA + N-acetyl-D-glucosamine 6-phosphate <-> acetyl-CoA(4-) + 2-ammonio-2-deoxy-D-glucopyranose 6-phosphate(1-)  (intracellular)
   Genes: ASA_2829

9. L-glutamine:D-fructose-6-phosphate isomerase (deaminating), EC 2.6.1.16
   L-glutamine zwitterion + beta-D-fructofuranose 6-phosphate(2-) <-> 2-ammonio-2-deoxy-D-glucopyranose 6-phosphate(1-) + L-glutamate  (intracellular)
   Genes: ASA_4342 or ASA_1963 or ASA_2828

10. D-glucosamine-6-phosphate aminohydrolase (ketol isomerizing), EC 3.5.99.6
   H2O + 2-ammonio-2-deoxy-D-glucopyranose 6-phosphate(1-) <-> NH4(+) + beta-D-fructofuranose 6-phosphate(2-)  (intracellular)
   Genes: ASA_2828 or ASA_1963 or ASA_4342

11. alpha-D-Glucose 6-phosphate ketol-isomerase, EC 5.3.1.9
   beta-D-fructofuranose 6-phosphate(2-) <-> alpha-D-glucose 6-phosphate(2-)  (intracellular)
   Genes: ASA_4235

12. Protein-N(pai)-phosphohistidine:sugar N(pai)-phosphotransferase, EC 2.7.1.69
   2 H(+) + alpha-D-glucose 6-phosphate(2-) + Protein histidine <-> D-glucopyranose + Protein N(pi)-phospho-L-histidine  (intracellular)
   Genes: ASA_2377 or ASA_2951 or ASA_3062 or ASA_3166

13. Protein-N(pai)-phosphohistidine:sugar N(pai)-phosphotransferase, EC 2.7.1.69
   2 H(+) + N-acetyl-beta-muramate 6-phosphate + Protein histidine <-> N-acetylmuramate + Protein N(pi)-phospho-L-histidine  (intracellular)
   Genes: ASA_3062

14. Protein-N(pai)-phosphohistidine:sugar N(pai)-phosphotransferase, EC 2.7.1.69
   2 H(+) + N-acetyl-D-glucosamine 6-phosphate + Protein histidine <-> N-acetyl-D-glucosamine + Protein N(pi)-phospho-L-histidine  (intracellular)
   Genes: ASA_2827

15. D-Mannitol:NAD+ 2-oxidoreductase, EC 2.7.1.59
   H(+) + N-acetyl-D-glucosamine 6-phosphate + ADP <-> N-acetyl-D-glucosamine + ATP  (intracellular)
   Genes: ASA_1245

16. chitobiose N-acetylglucosaminohydrolase, EC 3.2.1.52
   N,N'-diacetylchitobiose + H2O <-> 2 N-acetyl-D-glucosamine  (intracellular)
   Genes: ASA_2826 or ASA_3107

17. D-Mannitol:NAD+ 2-oxidoreductase, EC 3.2.1.14
   H2O + chitin <-> N-acetyl-D-glucosamine + chitin  (intracellular)
   Genes: ASA_0873

18. [1,4-(N-Acetyl-beta-D-glucosaminyl)]n glycanohydrolase, EC 3.2.1.14
   H2O + chitin <-> N-acetyl-D-glucosaminide + chitin  (intracellular)
   Genes: ASA_0873

19. ATP:alpha-D-glucose 6-phosphotransferase, EC 2.7.1.1, 2.7.1.2
   H(+) + alpha-D-glucose 6-phosphate(2-) + ADP <-> ATP + alpha-D-glucose  (intracellular)
   Genes: ASA_1323 or ASA_3376

20. Polyphosphate:D-glucose 6-phosphotransferase, EC 2.7.1.63
   an oligophosphate + alpha-D-glucose <-> an oligophosphate + alpha-D-glucose 6-phosphate(2-)  (intracellular)
   Genes: ASA_3376 or ASA_1323

21. ATP:D-fructose 6-phosphotransferase, EC 2.7.1.1, 2.7.1.4
   H(+) + ADP + beta-D-fructofuranose 6-phosphate(2-) <-> beta-D-fructofuranose + ATP  (intracellular)
   Genes: ASA_2993

22. D-mannose-6-phosphate aldose-ketose-isomerase, EC 5.3.1.8
   beta-D-fructofuranose 6-phosphate(2-) <-> D-mannopyranose 6-phosphate(2-)  (intracellular)
   Genes: ASA_2944

23. N-Acetyl-D-glucosamine-6-phosphate amidohydrolase, EC 3.5.1.25
   H2O + N-acetyl-D-glucosamine 6-phosphate <-> acetate + 2-ammonio-2-deoxy-D-glucopyranose 6-phosphate(1-)  (intracellular)
   Genes: ASA_2829

24. D-Glucosamine 1-phosphate 1,6-phosphomutase, EC 5.4.2.10, 5.4.2.2
   alpha-D-glucosamine 1-phosphate(1-) <-> 2-ammonio-2-deoxy-D-glucopyranose 6-phosphate(1-)  (intracellular)
   Genes: ASA_1003

25. R07659, EC 2.6.1.87
   UDP-4-amino-4-deoxy-beta-L-arabinose + 2-oxoglutarate <-> UDP-beta-L-threo-pentopyranos-4-ulose(2-) + L-glutamate  (intracellular)
   Genes: ASA_3307

26. R07658, EC 1.1.1.305
   NAD(+) + UDP-alpha-D-glucuronate(3-) <-> NADH(2-) + CO(2) + UDP-beta-L-threo-pentopyranos-4-ulose(2-)  (intracellular)
   Genes: ASA_3309

27. UDP-glucose:NAD+ 6-oxidoreductase, EC 1.1.1.22
   H2O + UDP-D-glucose(2-) + 2 NAD(+) <-> 3 H(+) + 2 NADH(2-) + UDP-alpha-D-glucuronate(3-)  (intracellular)
   Genes: ASA_3306

28. UDP-N-acetylmuramate:NADP+ oxidoreductase, EC 1.1.1.158
   H(+) + NADH(2-) + UDP-N-acetyl-3-O-(1-carboxylatovinyl)-alpha-D-glucosamine <-> UDP-N-acetyl-alpha-D-muramate + NAD(+)  (intracellular)
   Genes: ASA_0270

29. UDP-N-acetylmuramate:NADP+ oxidoreductase, EC 1.1.1.158
   H(+) + UDP-N-acetyl-3-O-(1-carboxylatovinyl)-alpha-D-glucosamine + NADPH <-> NADP(+) + UDP-N-acetyl-alpha-D-muramate  (intracellular)
   Genes: ASA_0270

30. UDP-glucuronate 4-epimerase, EC 5.1.3.6
   UDP-alpha-D-galacturonate <-> UDP-alpha-D-glucuronate(3-)  (intracellular)
   Genes: ASA_3338

31. UTP:alpha-D-galactose-1-phosphate uridylyltransferase, EC 2.7.7.10
   H(+) + diphosphate(3-) + UDP-alpha-D-galactose <-> H(+) + UTP (3-) + alpha-D-galactose 1-phosphate(2-)  (intracellular)
   Genes: ASA_0210 or ASA_2391

32. ATP:D-galactose 1-phosphotransferase, EC 2.7.1.6
   H(+) + alpha-D-galactose 1-phosphate(2-) + ADP <-> ATP + D-galactopyranose  (intracellular)
   Genes: ASA_0209 or ASA_2392

33. CTP:N-acetylneuraminate cytidylyltransferase, EC 2.7.7.43
   H(+) + diphosphate(3-) + CMP-N-acetyl-beta-neuraminate <-> N-acetylneuraminate + CTP(3-)  (intracellular)
   Genes: ASA_0150

34. phosphoenolpyruvate:N-acetyl-D-mannosamine C-(1-carboxyvinyl)transferase (phosphate-hydrolysing, 2-carboxy-2-oxoethyl-forming), EC 2.5.1.56, 4.1.3.19
   H2O + N-acetyl-alpha-D-mannosamine + phosphoenolpyruvate <-> N-acetylneuraminate + phosphate  (intracellular)
   Genes: ASA_0148

35. CTP:N-glycoloylneuraminate cytidylyltransferase, EC 2.7.7.43
   H(+) + diphosphate(3-) + CMP-N-glycoloyl-beta-neuraminate(2-) <-> N-glycoloylneuraminate + CTP(3-)  (intracellular)
   Genes: ASA_0150

36. UDP-N-acetyl-D-glucosamine 2-epimerase, EC 3.2.1.-, 3.2.1.183, 5.1.3.14
   H2O + UDP-N-acetyl-alpha-D-glucosamine(2-) <-> H(+) + UDP + N-acetyl-alpha-D-mannosamine  (intracellular)
   Genes: ASA_1442

37. R07660, EC 2.1.2.13
   H(+) + UDP-4-deoxy-4-formamido-beta-L-arabinose + (6S)-5,6,7,8-tetrahydrofolate <-> UDP-4-amino-4-deoxy-beta-L-arabinose + 10-formyltetrahydrofolate(2-)  (intracellular)
   Genes: ASA_3309

38. UDP-4-deoxy-4-formamido-L-arabinose:undecaprenyl-phosphate 4-deoxy-4-formamido-L-arabinosyltransferase, EC 2.4.2.-, 2.7.8.30, 2.7.8.-
   UDP-4-deoxy-4-formamido-beta-L-arabinose + ditrans,octacis-undecaprenyl phosphate <-> 4-deoxy-4-formamido-alpha-L-arabinopyranosyl di-trans,octa-cis-undecaprenyl phosphate + UDP  (intracellular)
   Genes: ASA_3308

39. UDP-N-acetyl-D-glucosamine 2-epimerase, EC 5.1.3.14
   UDP-N-acetyl-alpha-D-glucosamine(2-) <-> UDP-N-acetyl-alpha-D-mannosamine  (intracellular)
   Genes: ASA_1442

40. Phosphoenolpyruvate:UDP-N-acetyl-D-glucosamine 1-carboxyvinyl-transferase, EC 2.5.1.7
   UDP-N-acetyl-alpha-D-glucosamine(2-) + phosphoenolpyruvate <-> UDP-N-acetyl-3-O-(1-carboxylatovinyl)-alpha-D-glucosamine + phosphate  (intracellular)
   Genes: ASA_0303

41. UDP-N-acetylglucosamine hydro-lyase (inverting; UDP-2-acetamido-2,6-dideoxy-beta-L-arabino-hexos-4-ulose-forming), EC 4.2.1.115
   UDP-N-acetyl-alpha-D-glucosamine(2-) <-> UDP-2-acetamido-2,6-dideoxy-beta-L-arabino-hex-4-ulose + H2O  (intracellular)
   Genes: ASA_0163

42. phosphoenolpyruvate:N-acetyl-D-mannosamine-6-phosphate C-(1-carboxyvinyl)transferase (phosphate-hydrolysing, 2-carboxy-2-oxoethyl-forming), EC 2.5.1.56, 2.5.1.57
   N-acetyl-D-mannosamine-6-phosphate + H2O + phosphoenolpyruvate <-> N-acetylneuraminate-9-phosphate + phosphate  (intracellular)
   Genes: ASA_0148

Genes: ASA_2377, ASA_2951, ASA_3062, ASA_3166, ASA_4235, ASA_2817, ASA_1323, ASA_3376, ASA_0818, ASA_3306, ASA_2993, ASA_2944, ASA_0211, ASA_2390, ASA_3217, ASA_0210, ASA_2391, ASA_0209, ASA_2392, ASA_4342, ASA_1963, ASA_2828, ASA_3338, ASA_0497, ASA_1633, ASA_1835, ASA_1245, ASA_4348, ASA_1442, ASA_0150, ASA_2829, ASA_1003, ASA_3307, ASA_3309, ASA_3308, ASA_0303, ASA_0270, ASA_0148, ASA_2826, ASA_3107, ASA_0873, ASA_2827, ASA_0163